Path2Models BMID000000141979: Amino sugar and nucleotide sugar metabolism
Organism: Mycoplasma fermentans (strain M64)
21 reactions and 22 genes.
The model assigns no subsystems; reactions are grouped by the KEGG pathway of their KEGG reaction, so a group may be only a fragment of its pathway. Arrows are two-way because the pipeline did not curate directions.

1. UDP-glucose 4-epimerase (MNXR55998_i), EC 5.1.3.2
   UDP-D-glucose(2-) <=> UDP-alpha-D-galactose  (intracellular)
   Genes: MfeM64YM_0045 or MetaCyc_GH8M_50_MONOMER

2. UDP-glucose:alpha-D-galactose-1-phosphate uridylyltransferase (MNXR56013_i), EC 2.7.7.12
   alpha-D-galactose 1-phosphate(2-) + UDP-D-glucose(2-) <=> alpha-D-glucose 1-phosphate(2-) + UDP-alpha-D-galactose  (intracellular)

3. UTP:alpha-D-glucose-1-phosphate uridylyltransferase (MNXR37123_i), EC 2.7.7.9
   H(+) + diphosphate(3-) + UDP-D-glucose(2-) <=> H(+) + UTP (3-) + alpha-D-glucose 1-phosphate(2-)  (intracellular)
   Genes: MfeM64YM_0645 or MetaCyc_GH8M_665_MONOMER

4. alpha-D-Glucose 1-phosphate 1,6-phosphomutase (MNXR34277_i), EC 5.4.2.10, 5.4.2.2, 5.4.2.5, 5.4.2.6, 5.4.2.8
   alpha-D-glucose 6-phosphate(2-) <=> alpha-D-glucose 1-phosphate(2-)  (intracellular)
   Genes: MetaCyc_GH8M_263_MONOMER

5. UTP:N-acetyl-alpha-D-glucosamine-1-phosphate uridylyltransferase (MNXR5200_i), EC 2.7.7.23
   H(+) + diphosphate(3-) + UDP-N-acetyl-alpha-D-glucosamine(2-) <=> H(+) + UTP (3-) + N-acetyl-alpha-D-glucosamine 1-phosphate(2-)  (intracellular)
   Genes: MfeM64YM_0050

6. Acetyl-CoA:D-glucosamine-1-phosphate N-acetyltransferase (MNXR2417_i), EC 2.3.1.157
   H(+) + CoA + N-acetyl-alpha-D-glucosamine 1-phosphate(2-) <=> acetyl-CoA(4-) + alpha-D-glucosamine 1-phosphate(1-)  (intracellular)
   Genes: MfeM64YM_0050

7. acetyl-CoA:D-glucosamine-6-phosphate N-acetyltransferase (MNXR375_i), EC 2.3.1.4
   H(+) + CoA + N-acetyl-D-glucosamine 6-phosphate <=> acetyl-CoA(4-) + 2-ammonio-2-deoxy-D-glucopyranose 6-phosphate(1-)  (intracellular)
   Genes: MfeM64YM_0490

8. D-glucosamine-6-phosphate aminohydrolase (ketol isomerizing) (MNXR37125_i), EC 3.5.99.6
   H2O + 2-ammonio-2-deoxy-D-glucopyranose 6-phosphate(1-) <=> NH4(+) + beta-D-fructofuranose 6-phosphate(2-)  (intracellular)
   Genes: MfeM64YM_0489 or MfeM64YM_1019 or MetaCyc_GH8M_506_MONOMER or MetaCyc_GH8M_525_MONOMER

9. alpha-D-Glucose 6-phosphate ketol-isomerase (MNXR35757_i), EC 5.3.1.9
   beta-D-fructofuranose 6-phosphate(2-) <=> alpha-D-glucose 6-phosphate(2-)  (intracellular)
   Genes: MfeM64YM_0420 or MetaCyc_GH8M_436_MONOMER or MetaCyc_GH8M_437_MONOMER

10. Protein-N(pai)-phosphohistidine:sugar N(pai)-phosphotransferase (MNXR15133_i), EC 2.7.1.69
   2 H(+) + alpha-D-glucose 6-phosphate(2-) + Protein histidine <=> D-glucopyranose + Protein N(pi)-phospho-L-histidine  (intracellular)
   Genes: MfeM64YM_0040 or MfeM64YM_0539

11. Protein-N(pai)-phosphohistidine:sugar N(pai)-phosphotransferase (MNXR18215_i), EC 2.7.1.69
   2 H(+) + N-acetyl-beta-muramate 6-phosphate + Protein histidine <=> N-acetylmuramate + Protein N(pi)-phospho-L-histidine  (intracellular)
   Genes: MfeM64YM_0040

12. Protein-N(pai)-phosphohistidine:sugar N(pai)-phosphotransferase (MNXR15961_i), EC 2.7.1.69
   2 H(+) + N-acetyl-D-glucosamine 6-phosphate + Protein histidine <=> N-acetyl-D-glucosamine + Protein N(pi)-phospho-L-histidine  (intracellular)
   Genes: MfeM64YM_0893

13. ATP:alpha-D-glucose 6-phosphotransferase (MNXR14890_i), EC 2.7.1.1, 2.7.1.2
   H(+) + alpha-D-glucose 6-phosphate(2-) + ADP <=> ATP + alpha-D-glucose  (intracellular)
   Genes: MfeM64YM_1012

14. Polyphosphate:D-glucose 6-phosphotransferase (MNXR14977_i), EC 2.7.1.63
   an oligophosphate + alpha-D-glucose <=> an oligophosphate + alpha-D-glucose 6-phosphate(2-)  (intracellular)
   Genes: MfeM64YM_1012

15. L-glutamine:D-fructose-6-phosphate isomerase (deaminating) (MNXR37162_i), EC 2.6.1.16
   L-glutamine zwitterion + beta-D-fructofuranose 6-phosphate(2-) <=> 2-ammonio-2-deoxy-D-glucopyranose 6-phosphate(1-) + L-glutamate  (intracellular)
   Genes: MfeM64YM_0489 or MfeM64YM_1019

16. N-Acetyl-D-glucosamine-6-phosphate amidohydrolase (MNXR542_i), EC 3.5.1.25
   H2O + N-acetyl-D-glucosamine 6-phosphate <=> acetate + 2-ammonio-2-deoxy-D-glucopyranose 6-phosphate(1-)  (intracellular)
   Genes: MfeM64YM_0490 or MetaCyc_GH8M_507_MONOMER

17. D-mannose-6-phosphate aldose-ketose-isomerase (MNXR35641_i), EC 5.3.1.8
   beta-D-fructofuranose 6-phosphate(2-) <=> D-mannopyranose 6-phosphate(2-)  (intracellular)

18. D-mannose 6-phosphate 1,6-phosphomutase (MNXR4351_i), EC 5.4.2.8
   alpha-D-mannose 1-phosphate(2-) <=> D-mannopyranose 6-phosphate(2-)  (intracellular)
   Genes: MetaCyc_GH8M_263_MONOMER or MetaCyc_GH8M_751_MONOMER

19. N-Acetyl-D-glucosamine 6-phosphate 2-epimerase (MNXR55038_i), EC 5.1.3.9
   N-acetyl-D-glucosamine 6-phosphate <=> N-acetyl-D-mannosamine-6-phosphate  (intracellular)
   Genes: MfeM64YM_0538 or MetaCyc_GH8M_555_MONOMER

20. ATP:N-acyl-D-mannosamine 6-phosphotransferase (MNXR55039_i), EC 2.7.1.59, 2.7.1.60
   H(+) + N-acetyl-D-mannosamine-6-phosphate + ADP <=> ATP + N-acetyl-alpha-D-mannosamine  (intracellular)

21. GTP:alpha-D-mannose-1-phosphate guanylyltransferase (MNXR3412_i), EC 2.7.7.13
   H(+) + GTP + alpha-D-mannose 1-phosphate(2-) <=> diphosphate(3-) + GDP-alpha-D-mannose  (intracellular)

Genes: MfeM64YM_0040, MfeM64YM_0539, MfeM64YM_0420, MetaCyc_GH8M_436_MONOMER, MetaCyc_GH8M_437_MONOMER, MfeM64YM_1012, MfeM64YM_0645, MetaCyc_GH8M_665_MONOMER, MfeM64YM_0045, MetaCyc_GH8M_50_MONOMER, MfeM64YM_0050, MfeM64YM_0489, MfeM64YM_1019, MetaCyc_GH8M_506_MONOMER, MetaCyc_GH8M_525_MONOMER, MfeM64YM_0490, MetaCyc_GH8M_507_MONOMER, MfeM64YM_0538, MetaCyc_GH8M_555_MONOMER, MfeM64YM_0893, MetaCyc_GH8M_263_MONOMER, MetaCyc_GH8M_751_MONOMER